One subsystem of iCZ843_M_2 (abzuniga22/gem3), a genome-scale metabolic model of an organism or community that the file does not name: 77 reactions and 26 genes.
The model file names no subsystems; reactions are grouped by the subsystem or pathway that their identifiers have in BiGG, VMH, KEGG or MetaCyc, so a group may be only a fragment of its pathway.

reaction | equation | compartment | EC | gene rule | PMID
CDP-diacylglycerol synthetase (18:1(11Z)/16:0) | CTP + 3 H+ + 1-(11Z)-octadecenoyl,2-hexadecanoyl-sn-glycerol 3-phosphate -> CDP-1-(9Z)-octadecenoyl,2-hexadecanoyl-sn-glycerol + Diphosphate | cytoplasm | - | maker_Scaffold_500-augustus-gene-0.34 | -
CDP-diacylglycerol: myo-inositol 3-phosphatidyltransferase (18:1(11Z)/16:0) | CDP-1-(9Z)-octadecenoyl,2-hexadecanoyl-sn-glycerol + myo-Inositol -> CMP + 2 H+ + 1-Phosphatidyl-D-myo-inositol (1-(11Z)-octadecenoyl,2-hexadecanoyl, 18:1(11Z)/16:0) | cytoplasm | - | maker_Scaffold_106-snap-gene-0.70 | -
phosphatidylglycerolphosphate synthase (18:1(11Z)/16:0) | CDP-1-(9Z)-octadecenoyl,2-hexadecanoyl-sn-glycerol + Glycerol 3-phosphate -> CMP + Phosphatidylglycerophosphate (1-(11Z)-octadecenoyl,2-hexadecanoyl, 18:1(11Z)/16:0) | cytoplasm | - | genemark_Scaffold_601-abinit-gene-0.4 | -
phosphatidylglycerol phosphate phosphatase (18:1(11Z)/16:0) | H2O + Phosphatidylglycerophosphate (1-(11Z)-octadecenoyl,2-hexadecanoyl, 18:1(11Z)/16:0) -> 2 H+ + Phosphatidylglycerol (1-(11Z)-octadecenoyl,2-hexadecanoyl, 18:1(11Z)/16:0) + Phosphate | cytoplasm | - | maker_Scaffold_690-snap-gene-0.50 | -
CDP-diacylglycerol synthetase (18:1(11Z)/16:0), chloroplast | CTP + 2 H+ + 1-(11Z)-octadecenoyl,2-hexadecanoyl-sn-glycerol 3-phosphate -> CDP-1-(9Z)-octadecenoyl,2-hexadecanoyl-sn-glycerol + Diphosphate | chloroplast | - | maker_Scaffold_500-augustus-gene-0.34 | -
phosphatidylglycerolphosphate synthase (18:1(11Z)/16:0), chloroplast | CDP-1-(9Z)-octadecenoyl,2-hexadecanoyl-sn-glycerol + Glycerol 3-phosphate -> CMP + Phosphatidylglycerophosphate (1-(11Z)-octadecenoyl,2-hexadecanoyl, 18:1(11Z)/16:0) | chloroplast | - | genemark_Scaffold_1323-abinit-gene-0.13 | -
phosphatidylglycerol phosphate phosphatase (18:1(11Z)/16:0), chloroplast | H2O + Phosphatidylglycerophosphate (1-(11Z)-octadecenoyl,2-hexadecanoyl, 18:1(11Z)/16:0) -> 2 H+ + Phosphatidylglycerol (1-(11Z)-octadecenoyl,2-hexadecanoyl, 18:1(11Z)/16:0) + Phosphate | chloroplast | - | maker_Scaffold_690-snap-gene-0.50 | -
phosphatidylglycerol palmitate-delta3t-desaturase (18:1(11Z)/16:1(3E)) | 2 Reduced ferredoxin + 2 H+ + O2 + Phosphatidylglycerol (1-(11Z)-octadecenoyl,2-hexadecanoyl, 18:1(11Z)/16:0) -> 2 Oxidized ferredoxin + 2 H2O + Phosphatidylglycerol (1-(11Z)-octadecenoyl,2-(3E)-hexadecenoyl, 18:1(11Z)/16:1(3E)) | chloroplast | - | - | -
CDP-diacylglycerol synthetase (18:1(9Z)/16:0) | CTP + 3 H+ + 1-(9Z)-octadecenoyl,2-hexadecanoyl-sn-glycerol 3-phosphate -> CDP-1-(11Z)-octadecenoyl,2-hexadecanoyl-sn-glycerol + Diphosphate | cytoplasm | - | maker_Scaffold_500-augustus-gene-0.34 | -
CDP-diacylglycerol: myo-inositol 3-phosphatidyltransferase (18:1(9Z)/16:0) | CDP-1-(11Z)-octadecenoyl,2-hexadecanoyl-sn-glycerol + myo-Inositol -> CMP + 2 H+ + 1-Phosphatidyl-D-myo-inositol (1-(9Z)-octadecenoyl,2-hexadecanoyl, 18:1(9Z)/16:0) | cytoplasm | - | maker_Scaffold_106-snap-gene-0.70 | -
phosphatidylglycerolphosphate synthase (18:1(9Z)/16:0) | CDP-1-(11Z)-octadecenoyl,2-hexadecanoyl-sn-glycerol + Glycerol 3-phosphate -> CMP + Phosphatidylglycerophosphate (1-(9Z)-octadecenoyl,2-hexadecanoyl, 18:1(9Z)/16:0) | cytoplasm | - | genemark_Scaffold_601-abinit-gene-0.4 | -
phosphatidylglycerol phosphate phosphatase (18:1(9Z)/16:0) | H2O + Phosphatidylglycerophosphate (1-(9Z)-octadecenoyl,2-hexadecanoyl, 18:1(9Z)/16:0) -> 2 H+ + Phosphatidylglycerol (1-(9Z)-octadecenoyl,2-hexadecanoyl, 18:1(9Z)/16:0) + Phosphate | cytoplasm | - | maker_Scaffold_690-snap-gene-0.50 | -
CDP-diacylglycerol synthetase (18:1(9Z)/16:0), chloroplast | CTP + 2 H+ + 1-(9Z)-octadecenoyl,2-hexadecanoyl-sn-glycerol 3-phosphate -> CDP-1-(11Z)-octadecenoyl,2-hexadecanoyl-sn-glycerol + Diphosphate | chloroplast | - | maker_Scaffold_500-augustus-gene-0.34 | -
phosphatidylglycerolphosphate synthase (18:1(9Z)/16:0), chloroplast | CDP-1-(11Z)-octadecenoyl,2-hexadecanoyl-sn-glycerol + Glycerol 3-phosphate -> CMP + Phosphatidylglycerophosphate (1-(9Z)-octadecenoyl,2-hexadecanoyl, 18:1(9Z)/16:0) | chloroplast | - | genemark_Scaffold_1323-abinit-gene-0.13 | -
phosphatidylglycerol phosphate phosphatase (18:1(9Z)/16:0), chloroplast | H2O + Phosphatidylglycerophosphate (1-(9Z)-octadecenoyl,2-hexadecanoyl, 18:1(9Z)/16:0) -> 2 H+ + Phosphatidylglycerol (1-(9Z)-octadecenoyl,2-hexadecanoyl, 18:1(9Z)/16:0) + Phosphate | chloroplast | - | maker_Scaffold_690-snap-gene-0.50 | -
phosphatidylglycerol palmitate-delta3t-desaturase (18:1(9Z)/16:1(3E)) | 2 Reduced ferredoxin + 2 H+ + O2 + Phosphatidylglycerol (1-(9Z)-octadecenoyl,2-hexadecanoyl, 18:1(9Z)/16:0) -> 2 Oxidized ferredoxin + 2 H2O + Phosphatidylglycerol (1-(9Z)-octadecenoyl,2-(3E)-hexadecenoyl, 18:1(9Z)/16:1(3E)) | chloroplast | - | - | -
omega-6 desaturase (18:2(9Z,12Z)/16:0) (PG) | 2 Reduced ferredoxin + 2 H+ + O2 + Phosphatidylglycerol (1-(9Z)-octadecenoyl,2-hexadecanoyl, 18:1(9Z)/16:0) -> 2 Oxidized ferredoxin + 2 H2O + Phosphatidylglycerol (1-(9Z,12Z)-octadecadienoyl,2-hexadecanoyl, 18:2(9Z,12Z)/16:0) | chloroplast | - | maker_Scaffold_1346-augustus-gene-0.80 | -
phosphatidylglycerol palmitate-delta3t-desaturase (18:2(9Z,12Z)/16:1(3E)) | 2 Reduced ferredoxin + 4 H+ + O2 + Phosphatidylglycerol (1-(9Z,12Z)-octadecadienoyl,2-hexadecanoyl, 18:2(9Z,12Z)/16:0) -> 2 Oxidized ferredoxin + 2 H2O + Phosphatidylglycerol (1-(9Z,12Z)-octadecadienoyl,2-(3E)-hexadecenoyl, 18:2(9Z,12Z)/16:1(3E)) | chloroplast | - | - | -
omega-3 desaturase (18:3(9Z,12Z,15Z)/16:0) (PG) | 2 Reduced ferredoxin + 2 H+ + O2 + Phosphatidylglycerol (1-(9Z,12Z)-octadecadienoyl,2-hexadecanoyl, 18:2(9Z,12Z)/16:0) -> 2 Oxidized ferredoxin + 2 H2O + Phosphatidylglycerol (1-(9Z,12Z,15Z)-octadecatrienoyl,2-hexadecanoyl, 18:3(9Z,12Z,15Z)/16:0) | chloroplast | - | maker_Scaffold_1346-augustus-gene-0.80 | -
phosphatidylglycerol palmitate-delta3t-desaturase (18:3(9Z,12Z,15Z)/16:1(3E)) | 2 Reduced ferredoxin + 6 H+ + O2 + Phosphatidylglycerol (1-(9Z,12Z,15Z)-octadecatrienoyl,2-hexadecanoyl, 18:3(9Z,12Z,15Z)/16:0) -> 2 Oxidized ferredoxin + 2 H2O + Phosphatidylglycerol (1-(9Z,12Z,15Z)-octadecatrienoyl,2-(3E)-hexadecenoyl, 18:3(9Z,12Z,15Z)/16:1(3E)) | chloroplast | - | - | -
glycerol-3-phosphate dehydrogenase (NAD) | Dihydroxyacetone phosphate + H+ + NADH <-> Glycerol 3-phosphate + NAD+ | chloroplast | 1.1.1.8, 1.1.1.94 | (maker_Scaffold_196-augustus-gene-0.109) or (genemark_Scaffold_141-abinit-gene-0.31) or (maker_Scaffold_1263-snap-gene-0.25) | -
glycerol-3-phosphate oxidase | Dihydroxyacetone phosphate + Hydrogen peroxide <-> Glycerol 3-phosphate + O2 | chloroplast | 1.1.3.21 | maker_Scaffold_3-augustus-gene-0.196 | -
serine decarboxylase | H+ + L-Serine -> CO2 + Ethanolamine | cytoplasm | 4.1.1 | maker_Scaffold_859-augustus-gene-0.55 | -
ethanolamine kinase | ATP + Ethanolamine -> ADP + Ethanolamine phosphate + H+ | cytoplasm | 2.7.1.82 | - | -
CTP: phosphatidylethanolamine cytidylyltransferase | CTP + Ethanolamine phosphate + H+ -> CDPethanolamine + Diphosphate | cytoplasm | 2.7.7.14 | maker_Scaffold_77-snap-gene-0.238 | -
CDP-ethanolamine: diacylglycerol ethanolamine phosphotransferase (18:0/18:1(9Z)) | 1,2-Diacyl-sn-glycerol (1-octadecanoyl,2-(9Z)-octadecenoyl, 18:0/18:1(9Z)) + CDPethanolamine -> CMP + H+ + phosphatidylethanolamine (18:0/18:1(9Z)) | cytoplasm | - | maker_Scaffold_625-augustus-gene-0.79 | -
phospholipase A2 (18:0/18:1(9Z)) | H2O + phosphatidylethanolamine (18:0/18:1(9Z)) -> 1-Acyl-sn-glycero-3-phosphoethanolamine (18:0) + H+ + octadecenoate (18:1(9Z)) | cytoplasm | - | (maker_Scaffold_256-augustus-gene-0.43) or (maker_Scaffold_327-snap-gene-0.105) | -
1-acylglycerophosphoethanolamine O-acyltransferase (18:0/18:1(9Z)) | 1-Acyl-sn-glycero-3-phosphoethanolamine (18:0) + (9Z)-octadecenoyl-coa -> CoA + phosphatidylethanolamine (18:0/18:1(9Z)) | cytoplasm | - | (maker_Scaffold_459-augustus-gene-0.176) or (augustus_masked_Scaffold_214-abinit-gene-0.24) or (genemark_Scaffold_1181-abinit-gene-0.5) | -
phospholipase D (18:0/18:1(9Z)) | H2O + phosphatidylethanolamine (18:0/18:1(9Z)) -> Ethanolamine + H+ + 1-octadecanoyl,2-(9Z)-octadecenoyl-sn-glycerol 3-phosphate | cytoplasm | - | genemark_Scaffold_203-abinit-gene-0.32 | -
1-acylglycerophosphoethanolamine O-acyltransferase (18:0/18:2(9Z,12Z)) | 1-Acyl-sn-glycero-3-phosphoethanolamine (18:0) + linoleic coenzyme A -> CoA + phosphatidylethanolamine (18:0/18:2(9Z,12Z)) | cytoplasm | - | (maker_Scaffold_459-augustus-gene-0.176) or (augustus_masked_Scaffold_214-abinit-gene-0.24) or (genemark_Scaffold_1181-abinit-gene-0.5) | -
phospholipase A2 (18:0/18:2(9Z,12Z)) | H2O + phosphatidylethanolamine (18:0/18:2(9Z,12Z)) -> 1-Acyl-sn-glycero-3-phosphoethanolamine (18:0) + H+ + linoleic acid (all cis C18:2) n-6 | cytoplasm | - | (maker_Scaffold_256-augustus-gene-0.43) or (maker_Scaffold_327-snap-gene-0.105) | -
1-acylglycerophosphoethanolamine O-acyltransferase (18:0/18:3(5Z,12Z,15Z)) | 1-Acyl-sn-glycero-3-phosphoethanolamine (18:0) + pinolenyl-coa -> CoA + phosphatidylethanolamine (18:0/18:3(5Z,9Z,12Z)) | cytoplasm | - | (maker_Scaffold_459-augustus-gene-0.176) or (augustus_masked_Scaffold_214-abinit-gene-0.24) or (genemark_Scaffold_1181-abinit-gene-0.5) | -
phospholipase A2 (18:0/18:3(5Z,12Z,15Z)) | H2O + phosphatidylethanolamine (18:0/18:3(5Z,9Z,12Z)) -> 1-Acyl-sn-glycero-3-phosphoethanolamine (18:0) + H+ + pinolenic acid (18:3(5Z,9Z,12Z)) | cytoplasm | - | (maker_Scaffold_256-augustus-gene-0.43) or (maker_Scaffold_327-snap-gene-0.105) | -
1-acylglycerophosphoethanolamine O-acyltransferase (18:0/18:4(5Z,9Z,12Z,15Z)) | 1-Acyl-sn-glycero-3-phosphoethanolamine (18:0) + coniferonyl-coa -> CoA + phosphatidylethanolamine (18:0/18:4(5Z,9Z,12Z,15Z)) | cytoplasm | - | (maker_Scaffold_459-augustus-gene-0.176) or (augustus_masked_Scaffold_214-abinit-gene-0.24) or (genemark_Scaffold_1181-abinit-gene-0.5) | -
phospholipase A2 (18:0/18:4(5Z,9Z,12Z,15Z)) | H2O + phosphatidylethanolamine (18:0/18:4(5Z,9Z,12Z,15Z)) -> 1-Acyl-sn-glycero-3-phosphoethanolamine (18:0) + coniferonic acid (18:4(5Z,9Z,12Z,15Z)) | cytoplasm | - | (maker_Scaffold_256-augustus-gene-0.43) or (maker_Scaffold_327-snap-gene-0.105) | -
lysophospholipase (18:0) | 1-Acyl-sn-glycero-3-phosphoethanolamine (18:0) + H2O -> sn-Glycero-3-phosphoethanolamine + H+ + octadecanoate (n-C18:0) | cytoplasm | - | genemark_Scaffold_64-abinit-gene-0.49 | -
glycerophosphodiester phosphodiesterase | sn-Glycero-3-phosphoethanolamine + H2O -> Ethanolamine + Glycerol 3-phosphate + H+ | cytoplasm | 3.1.4.2, 3.1.4.46 | augustus_masked_Scaffold_704-abinit-gene-0.6 | -
glycerol-3-phosphate: acyl-coa acyltransferase (16:0) | Glycerol 3-phosphate + Palmitoyl-CoA (n-C16:0CoA) -> 1-hexadecanoyl-sn-glycerol 3-phosphate + CoA | cytoplasm | 2.3.1.15 | maker_Scaffold_1801-augustus-gene-0.22 | -
glycerol-3-phosphate: acyl-coa acyltransferase (18:0) | Glycerol 3-phosphate + octadecanoyl-coa -> 1-octadecanoyl-sn-glycerol 3-phosphate + CoA | cytoplasm | 2.3.1.15 | maker_Scaffold_1801-augustus-gene-0.22 | -
glycerol-3-phosphate: acyl-coa acyltransferase (18:1(11Z)) | Glycerol 3-phosphate + (11Z)-octadecenoyl-coa -> 1-octadec-11-enoyl-sn-glycerol 3-phosphate + CoA | cytoplasm | 2.3.1.15 | maker_Scaffold_1801-augustus-gene-0.22 | -
phospholipase D (18:0/18:4(5Z,9Z,12Z,15Z)) | H2O + phosphatidylethanolamine (18:0/18:4(5Z,9Z,12Z,15Z)) -> Ethanolamine + H+ + 1-octadecanoyl,2-(5Z,9Z,12Z,15Z)-octadecatetraenoyl-sn-glycerol 3-phosphate | cytoplasm | - | genemark_Scaffold_203-abinit-gene-0.32 | -
phospholipase D (18:0/18:3(5Z,12Z,15Z)) | H2O + phosphatidylethanolamine (18:0/18:3(5Z,9Z,12Z)) -> Ethanolamine + H+ + 1-octadecanoyl,2-(5Z,9Z,12Z)-octadecatrienoyl-sn-glycerol 3-phosphate | cytoplasm | - | genemark_Scaffold_203-abinit-gene-0.32 | -
phospholipase D (18:0/18:2(9Z,12Z)) | H2O + phosphatidylethanolamine (18:0/18:2(9Z,12Z)) -> Ethanolamine + H+ + 1-octadecanoyl,2-(9Z,12Z)-octadecadienoyl-sn-glycerol 3-phosphate | cytoplasm | - | genemark_Scaffold_203-abinit-gene-0.32 | -
CDP-ethanolamine: diacylglycerol ethanolamine phosphotransferase (18:1(11Z)/18:1(9Z)) | 1,2-Diacyl-sn-glycerol (1-(11Z)-octadecenoyl,2-(9Z)-octadecenoyl, 18:1(11Z)/18:1(9Z)) + CDPethanolamine -> CMP + H+ + phosphatidylethanolamine (18:1(11Z)/18:1(9Z)) | cytoplasm | - | maker_Scaffold_625-augustus-gene-0.79 | -
phospholipase A2 (18:1(11Z)/18:1(9Z)) | H2O + phosphatidylethanolamine (18:1(11Z)/18:1(9Z)) -> 1-Acyl-sn-glycero-3-phosphoethanolamine (18:1(11Z)) + H+ + octadecenoate (18:1(9Z)) | cytoplasm | - | (maker_Scaffold_256-augustus-gene-0.43) or (maker_Scaffold_327-snap-gene-0.105) | -
1-acylglycerophosphoethanolamine O-acyltransferase (18:1(11Z)/18:1(9Z)) | 1-Acyl-sn-glycero-3-phosphoethanolamine (18:1(11Z)) + (9Z)-octadecenoyl-coa -> CoA + phosphatidylethanolamine (18:1(11Z)/18:1(9Z)) | cytoplasm | - | (maker_Scaffold_459-augustus-gene-0.176) or (augustus_masked_Scaffold_214-abinit-gene-0.24) or (genemark_Scaffold_1181-abinit-gene-0.5) | -
phospholipase D (18:1(11Z)/18:1(9Z)) | H2O + phosphatidylethanolamine (18:1(11Z)/18:1(9Z)) -> Ethanolamine + H+ + 1-(11Z)-octadecenoyl,2-(9Z)-octadecenoyl-sn-glycerol 3-phosphate | cytoplasm | - | genemark_Scaffold_203-abinit-gene-0.32 | -
1-acylglycerophosphoethanolamine O-acyltransferase (18:1(11Z)/18:2(9Z,12Z)) | 1-Acyl-sn-glycero-3-phosphoethanolamine (18:1(11Z)) + linoleic coenzyme A -> CoA + phosphatidylethanolamine (18:1(11Z)/18:2(9Z,12Z)) | cytoplasm | - | (maker_Scaffold_459-augustus-gene-0.176) or (augustus_masked_Scaffold_214-abinit-gene-0.24) or (genemark_Scaffold_1181-abinit-gene-0.5) | -
phospholipase A2 (18:1(11Z)/18:2(9Z,12Z)) | H2O + phosphatidylethanolamine (18:1(11Z)/18:2(9Z,12Z)) -> 1-Acyl-sn-glycero-3-phosphoethanolamine (18:1(11Z)) + H+ + linoleic acid (all cis C18:2) n-6 | cytoplasm | - | (maker_Scaffold_256-augustus-gene-0.43) or (maker_Scaffold_327-snap-gene-0.105) | -
1-acylglycerophosphoethanolamine O-acyltransferase (18:1(11Z)/18:3(5Z,12Z,15Z)) | 1-Acyl-sn-glycero-3-phosphoethanolamine (18:1(11Z)) + pinolenyl-coa -> CoA + phosphatidylethanolamine (18:1(11Z)/18:3(5Z,9Z,12Z)) | cytoplasm | - | (maker_Scaffold_459-augustus-gene-0.176) or (augustus_masked_Scaffold_214-abinit-gene-0.24) or (genemark_Scaffold_1181-abinit-gene-0.5) | -
phospholipase A2 (18:1(11Z)/18:3(5Z,12Z,15Z)) | H2O + phosphatidylethanolamine (18:1(11Z)/18:3(5Z,9Z,12Z)) -> 1-Acyl-sn-glycero-3-phosphoethanolamine (18:1(11Z)) + H+ + pinolenic acid (18:3(5Z,9Z,12Z)) | cytoplasm | - | (maker_Scaffold_256-augustus-gene-0.43) or (maker_Scaffold_327-snap-gene-0.105) | -
1-acylglycerophosphoethanolamine O-acyltransferase (18:1(11Z)/18:4(5Z,9Z,12Z,15Z)) | 1-Acyl-sn-glycero-3-phosphoethanolamine (18:1(11Z)) + coniferonyl-coa -> CoA + phosphatidylethanolamine (18:1(11Z)/18:4(5Z,9Z,12Z,15Z)) | cytoplasm | - | (maker_Scaffold_459-augustus-gene-0.176) or (augustus_masked_Scaffold_214-abinit-gene-0.24) or (genemark_Scaffold_1181-abinit-gene-0.5) | -
phospholipase A2 (18:1(11Z)/18:4(5Z,9Z,12Z,15Z)) | H2O + phosphatidylethanolamine (18:1(11Z)/18:4(5Z,9Z,12Z,15Z)) -> 1-Acyl-sn-glycero-3-phosphoethanolamine (18:1(11Z)) + coniferonic acid (18:4(5Z,9Z,12Z,15Z)) | cytoplasm | - | (maker_Scaffold_256-augustus-gene-0.43) or (maker_Scaffold_327-snap-gene-0.105) | -
lysophospholipase (18:1(11Z)) | 1-Acyl-sn-glycero-3-phosphoethanolamine (18:1(11Z)) + H2O -> sn-Glycero-3-phosphoethanolamine + H+ + octadecenoate (18:1(11Z)) | cytoplasm | - | genemark_Scaffold_64-abinit-gene-0.49 | -
phospholipase D (18:1(11Z)/18:4(5Z,9Z,12Z,15Z)) | H2O + phosphatidylethanolamine (18:1(11Z)/18:4(5Z,9Z,12Z,15Z)) -> Ethanolamine + H+ + 1-(11Z)-octadecenoyl,2-(5Z,9Z,12Z,15Z)-octadecatetraenoyl-sn-glycerol 3-phosphate | cytoplasm | - | genemark_Scaffold_203-abinit-gene-0.32 | -
phospholipase D (18:1(11Z)/18:3(5Z,12Z,15Z)) | H2O + phosphatidylethanolamine (18:1(11Z)/18:3(5Z,9Z,12Z)) -> Ethanolamine + H+ + 1-(11Z)-octadecenoyl,2-(5Z,9Z,12Z)-octadecatrienoyl-sn-glycerol 3-phosphate | cytoplasm | - | genemark_Scaffold_203-abinit-gene-0.32 | -
phospholipase D (18:1(11Z)/18:2(9Z,12Z)) | H2O + phosphatidylethanolamine (18:1(11Z)/18:2(9Z,12Z)) -> Ethanolamine + H+ + 1-(11Z)-octadecenoyl,2-(9Z,12Z)-octadecadienoyl-sn-glycerol 3-phosphate | cytoplasm | - | genemark_Scaffold_203-abinit-gene-0.32 | -
CDP-ethanolamine: diacylglycerol ethanolamine phosphotransferase (18:1(9Z)/18:1(9Z)) | 1,2-Diacyl-sn-glycerol (1,2-di-(9Z)-octadecenoyl, 18:1(9Z)/18:1(9Z)) + CDPethanolamine -> CMP + H+ + phosphatidylethanolamine (18:1(9Z)/18:1(9Z)) | cytoplasm | - | maker_Scaffold_625-augustus-gene-0.79 | -
phospholipase A2 (18:1(9Z)/18:1(9Z)) | H2O + phosphatidylethanolamine (18:1(9Z)/18:1(9Z)) -> 1-Acyl-sn-glycero-3-phosphoethanolamine (18:1(9Z)) + H+ + octadecenoate (18:1(9Z)) | cytoplasm | - | (maker_Scaffold_256-augustus-gene-0.43) or (maker_Scaffold_327-snap-gene-0.105) | -
1-acylglycerophosphoethanolamine O-acyltransferase (18:1(9Z)/18:1(9Z)) | 1-Acyl-sn-glycero-3-phosphoethanolamine (18:1(9Z)) + (9Z)-octadecenoyl-coa -> CoA + phosphatidylethanolamine (18:1(9Z)/18:1(9Z)) | cytoplasm | - | (maker_Scaffold_459-augustus-gene-0.176) or (augustus_masked_Scaffold_214-abinit-gene-0.24) or (genemark_Scaffold_1181-abinit-gene-0.5) | -
phospholipase D (18:1(9Z)/18:1(9Z)) | H2O + phosphatidylethanolamine (18:1(9Z)/18:1(9Z)) -> Ethanolamine + H+ + 1,2-di-(9Z)-octadecenoyl-sn-glycerol 3-phosphate | cytoplasm | - | genemark_Scaffold_203-abinit-gene-0.32 | -
1-acylglycerophosphoethanolamine O-acyltransferase (18:1(9Z)/18:2(9Z,12Z)) | 1-Acyl-sn-glycero-3-phosphoethanolamine (18:1(9Z)) + linoleic coenzyme A -> CoA + phosphatidylethanolamine (18:1(9Z)/18:2(9Z,12Z)) | cytoplasm | - | (maker_Scaffold_459-augustus-gene-0.176) or (augustus_masked_Scaffold_214-abinit-gene-0.24) or (genemark_Scaffold_1181-abinit-gene-0.5) | -
phospholipase A2 (18:1(9Z)/18:2(9Z,12Z)) | H2O + phosphatidylethanolamine (18:1(9Z)/18:2(9Z,12Z)) -> 1-Acyl-sn-glycero-3-phosphoethanolamine (18:1(9Z)) + H+ + linoleic acid (all cis C18:2) n-6 | cytoplasm | - | (maker_Scaffold_256-augustus-gene-0.43) or (maker_Scaffold_327-snap-gene-0.105) | -
1-acylglycerophosphoethanolamine O-acyltransferase (18:1(9Z)/18:3(5Z,12Z,15Z)) | 1-Acyl-sn-glycero-3-phosphoethanolamine (18:1(9Z)) + pinolenyl-coa -> CoA + phosphatidylethanolamine (18:1(9Z)/18:3(5Z,9Z,12Z)) | cytoplasm | - | (maker_Scaffold_459-augustus-gene-0.176) or (augustus_masked_Scaffold_214-abinit-gene-0.24) or (genemark_Scaffold_1181-abinit-gene-0.5) | -
phospholipase A2 (18:1(9Z)/18:3(5Z,12Z,15Z)) | H2O + phosphatidylethanolamine (18:1(9Z)/18:3(5Z,9Z,12Z)) -> 1-Acyl-sn-glycero-3-phosphoethanolamine (18:1(9Z)) + H+ + pinolenic acid (18:3(5Z,9Z,12Z)) | cytoplasm | - | (maker_Scaffold_256-augustus-gene-0.43) or (maker_Scaffold_327-snap-gene-0.105) | -
1-acylglycerophosphoethanolamine O-acyltransferase (18:1(9Z)/18:4(5Z,9Z,12Z,15Z)) | 1-Acyl-sn-glycero-3-phosphoethanolamine (18:1(9Z)) + coniferonyl-coa -> CoA + phosphatidylethanolamine (18:1(9Z)/18:4(5Z,9Z,12Z,15Z)) | cytoplasm | - | (maker_Scaffold_459-augustus-gene-0.176) or (augustus_masked_Scaffold_214-abinit-gene-0.24) or (genemark_Scaffold_1181-abinit-gene-0.5) | -
phospholipase A2 (18:1(9Z)/18:4(5Z,9Z,12Z,15Z)) | H2O + phosphatidylethanolamine (18:1(9Z)/18:4(5Z,9Z,12Z,15Z)) -> 1-Acyl-sn-glycero-3-phosphoethanolamine (18:1(9Z)) + coniferonic acid (18:4(5Z,9Z,12Z,15Z)) | cytoplasm | - | (maker_Scaffold_256-augustus-gene-0.43) or (maker_Scaffold_327-snap-gene-0.105) | -
lysophospholipase (18:1(9Z)) | 1-Acyl-sn-glycero-3-phosphoethanolamine (18:1(9Z)) + H2O -> sn-Glycero-3-phosphoethanolamine + H+ + octadecenoate (18:1(9Z)) | cytoplasm | - | genemark_Scaffold_64-abinit-gene-0.49 | -
phospholipase D (18:1(9Z)/18:4(5Z,9Z,12Z,15Z)) | H2O + phosphatidylethanolamine (18:1(9Z)/18:4(5Z,9Z,12Z,15Z)) -> Ethanolamine + H+ + 1-(9Z)-octadecenoyl,2-(5Z,9Z,12Z,15Z)-octadecatetraenoyl-sn-glycerol 3-phosphate | cytoplasm | - | genemark_Scaffold_203-abinit-gene-0.32 | -
phospholipase D (18:1(9Z)/18:3(5Z,12Z,15Z)) | H2O + phosphatidylethanolamine (18:1(9Z)/18:3(5Z,9Z,12Z)) -> Ethanolamine + H+ + 1-(9Z)-octadecenoyl,2-(5Z,9Z,12Z)-octadecatrienoyl-sn-glycerol 3-phosphate | cytoplasm | - | genemark_Scaffold_203-abinit-gene-0.32 | -
phospholipase D (18:1(9Z)/18:2(9Z,12Z)) | H2O + phosphatidylethanolamine (18:1(9Z)/18:2(9Z,12Z)) -> Ethanolamine + H+ + 1-(9Z)-octadecenoyl,2-(9Z,12Z)-octadecadienoyl-sn-glycerol 3-phosphate | cytoplasm | - | genemark_Scaffold_203-abinit-gene-0.32 | -
diacylglycerol kinase (18:1(11Z)/18:1(11Z)) | 1,2-Diacyl-sn-glycerol (1,2-di-(11Z)-octadecenoyl, 18:1(11Z)/18:1(11Z)) + ATP -> ADP + H+ + 1-(11Z)-octadecenoyl,2-(11Z)-octadecenoyl-sn-glycerol 3-phosphate | cytoplasm | - | (maker_Scaffold_1614-snap-gene-0.26) or (maker_Scaffold_1527-augustus-gene-0.24) | -
phosphatidate phosphatase (18:1(11Z)/18:1(11Z)) | H2O + 1-(11Z)-octadecenoyl,2-(11Z)-octadecenoyl-sn-glycerol 3-phosphate -> 1,2-Diacyl-sn-glycerol (1,2-di-(11Z)-octadecenoyl, 18:1(11Z)/18:1(11Z)) + Phosphate | cytoplasm | - | (maker_Scaffold_1521-augustus-gene-0.24) or (maker_Scaffold_1571-augustus-gene-0.57) | -
1-acylglycerophosphoethanolamine O-acyltransferase (18:2(9Z,12Z)/18:3(5Z,12Z,15Z)) | 1-Acyl-sn-glycero-3-phosphoethanolamine (18:2(9Z,12Z)) + pinolenyl-coa -> CoA + phosphatidylethanolamine (18:2(9Z,12Z)/18:3(5Z,9Z,12Z)) | cytoplasm | - | (maker_Scaffold_459-augustus-gene-0.176) or (augustus_masked_Scaffold_214-abinit-gene-0.24) or (genemark_Scaffold_1181-abinit-gene-0.5) | -
phospholipase A2 (18:2(9Z,12Z)/18:3(5Z,12Z,15Z)) | H2O + phosphatidylethanolamine (18:2(9Z,12Z)/18:3(5Z,9Z,12Z)) -> 1-Acyl-sn-glycero-3-phosphoethanolamine (18:2(9Z,12Z)) + H+ + pinolenic acid (18:3(5Z,9Z,12Z)) | cytoplasm | - | (maker_Scaffold_256-augustus-gene-0.43) or (maker_Scaffold_327-snap-gene-0.105) | -
lysophospholipase (18:2(9Z,12Z)) | 1-Acyl-sn-glycero-3-phosphoethanolamine (18:2(9Z,12Z)) + H2O -> sn-Glycero-3-phosphoethanolamine + H+ + linoleic acid (all cis C18:2) n-6 | cytoplasm | - | genemark_Scaffold_64-abinit-gene-0.49 | -
phospholipase D (18:2(9Z,12Z)/18:3(5Z,12Z,15Z)) | H2O + phosphatidylethanolamine (18:2(9Z,12Z)/18:3(5Z,9Z,12Z)) -> Ethanolamine + H+ + 1-(9Z,12Z)-octadecadienoyl,2-(5Z,9Z,12Z)-octadecatrienoyl-sn-glycerol 3-phosphate | cytoplasm | - | genemark_Scaffold_203-abinit-gene-0.32 | -

Subsystem: Glycerophospholipid metabolism